filtered-Reactions.tbl (DriesClose/Validation-PaRMMoSaHN): N10-formyl-tetrahydrofolate biosynthesis
Organism: an organism or community that the file does not name
14 reactions and 8 genes.

1. 5-Methyltetrahydrofolate:L-homocysteine S-methyltransferase, EC 2.1.1.13
   Homocysteine + 5-Methyltetrahydrofolate -> L-Methionine + Tetrahydrofolate  (cytosol)
   Genes: BCPNCO_03130

2. 5,6,7,8-Tetrahydrofolate:NAD+ oxidoreductase, EC 1.5.1.3, 1.5.1.4
   NAD + Tetrahydrofolate <-> H+ + NADH + Dihydrofolate  (cytosol)
   Genes: BCPNCO_02905 or BCPNCO_03100 or BCPNCO_07075 or BCPNCO_17505

3. 5,6,7,8-Tetrahydrofolate:NADP+ oxidoreductase, EC 1.5.1.3, 1.5.1.4
   NADP + Tetrahydrofolate <-> H+ + NADPH + Dihydrofolate  (cytosol)
   Genes: BCPNCO_02905 or BCPNCO_03100 or BCPNCO_07075 or BCPNCO_17505

4. Dihydrofolate:NAD+ oxidoreductase, EC 1.5.1.3, 1.5.1.4
   NAD + Dihydrofolate <-> H+ + NADH + Folate  (cytosol)
   Genes: BCPNCO_02905 or BCPNCO_03100 or BCPNCO_07075 or BCPNCO_17505

5. Dihydrofolate:NADP+ oxidoreductase, EC 1.5.1.3, 1.5.1.4
   H+ + NADPH + Folate -> NADP + Dihydrofolate  (cytosol)
   Genes: BCPNCO_02905 or BCPNCO_03100 or BCPNCO_07075 or BCPNCO_17505

6. 5,6,7,8-tetrahydrofolate:NADP+ oxidoreductase, EC 1.5.1.3, 1.5.1.4
   2 H+ + 2 NADPH + Folate -> 2 NADP + Tetrahydrofolate  (cytosol)
   Genes: BCPNCO_02905 or BCPNCO_03100 or BCPNCO_07075 or BCPNCO_17505

7. 5,10-Methylenetetrahydrofolate:glycine hydroxymethyltransferase, EC 2.1.2.1
   H2O + Glycine + 5-10-Methylenetetrahydrofolate <-> L-Serine + Tetrahydrofolate  (cytosol)
   Genes: BCPNCO_11595

8. 5,10-methylenetetrahydromethanopterin:glycine hydroxymethyltransferase, EC 2.1.2.1
   L-Serine + H4MPT -> H2O + Glycine + 5,10-Methylenetetrahydromethanopterin  (cytosol)
   Genes: BCPNCO_11595 Closed in the default model.

9. TMDSf, EC 2.1.1.45
   5-10-Methylenetetrahydrofolate + dUMP + FMNH2 <-> H+ + FMN + Tetrahydrofolate + dTMP  (cytosol)
   Genes: BCPNCO_15345

10. 5,6,7,8-Tetrahydrofolate:NAD+ oxidoreductase, EC 1.5.1.3, 1.5.1.4
   2 H+ + 2 NADH + Folate -> 2 NAD + Tetrahydrofolate  (cytosol)
   Genes: BCPNCO_02905 or BCPNCO_03100 or BCPNCO_07075 or BCPNCO_17505

11. 5,10-methylenetetrahydrofolate:NADP+ oxidoreductase, EC 1.5.1.5
   NADP + 5-10-Methylenetetrahydrofolate <-> NADPH + 5-10-Methenyltetrahydrofolate  (cytosol)
   Genes: BCPNCO_10700

12. 5,10-Methenyltetrahydrofolate 5-hydrolase(decyclizing), EC 3.5.4.9
   H2O + 5-10-Methenyltetrahydrofolate <-> H+ + 10-Formyltetrahydrofolate  (cytosol)
   Genes: BCPNCO_10700

13. 5,10-Methylenetetrahydrofolate:dUMP C-methyltransferase, EC 2.1.1.45
   5-10-Methylenetetrahydrofolate + dUMP -> Dihydrofolate + dTMP  (cytosol)
   Genes: BCPNCO_15345

14. 5-methyltetrahydropteroyltri-L-glutamate:L-selenohomocysteine Se-methyltransferase, EC 2.1.1.13
   Selenohomocysteine + 5-Methyltetrahydropteroyltri-L-glutamate <-> Selenomethionine + Tetrahydropteroyltri-L-glutamate  (cytosol)
   Genes: BCPNCO_03130

Genes: BCPNCO_02905, BCPNCO_03100, BCPNCO_07075, BCPNCO_17505, BCPNCO_11595, BCPNCO_03130, BCPNCO_10700, BCPNCO_15345